Pathway: Biosynthesis of secondary metabolites - Sphingomonas morindae (part 1 of 3)
KEGG pathway smor01110
Organism: Sphingomonas morindae (Prokaryotes > Bacteria > Alphaproteobacteria > Sphingomonas)
Projected from a reference pathway through KEGG orthologs, so not all of it need apply to this organism.
Only part of this genome's gene assignments is listed here.
Class: Pathway map

## Valine/isoleucine biosynthesis, pyruvate => valine / 2-oxobutanoate => isoleucine (module M00019, complete in this genome)
Step 1: Pyruvate <=> (S)-2-Acetolactate. (S)-2-Acetolactate + CO2 <=> 2 Pyruvate (R00226, EC 2.2.1.6). Catalysed by acetolactate synthase I/II/III large subunit: LHA26_04225, ilvB (LHA26_12290); acetolactate synthase I/III small subunit: ilvN (LHA26_12280).
Step 2: (S)-2-Acetolactate <=> 3-Hydroxy-3-methyl-2-oxobutanoic acid (R05071, EC 1.1.1.86). Catalysed by ketol-acid reductoisomerase: ilvC (LHA26_12275).
Step 3: 3-Hydroxy-3-methyl-2-oxobutanoic acid <=> (R)-2,3-Dihydroxy-3-methylbutanoate. (R)-2,3-Dihydroxy-3-methylbutanoate + NADP+ <=> 3-Hydroxy-3-methyl-2-oxobutanoic acid + NADPH + H+ (R04440, EC 1.1.1.86). Catalysed by ketol-acid reductoisomerase: ilvC.
Alternative to steps 2-3: (S)-2-Acetolactate => (R)-2,3-Dihydroxy-3-methylbutanoate. (R)-2,3-Dihydroxy-3-methylbutanoate + NADP+ <=> (S)-2-Acetolactate + NADPH + H+ (R04439, EC 1.1.1.86). Catalysed by ketol-acid reductoisomerase: ilvC.
Step 4: (R)-2,3-Dihydroxy-3-methylbutanoate <=> 3-Methyl-2-oxobutanoic acid. (R)-2,3-Dihydroxy-3-methylbutanoate <=> 3-Methyl-2-oxobutanoic acid + H2O (R04441, EC 4.2.1.9). Catalysed by dihydroxy-acid dehydratase: ilvD (LHA26_09925).
Step 5: 3-Methyl-2-oxobutanoic acid <=> L-Valine. L-Valine + 2-Oxoglutarate <=> 3-Methyl-2-oxobutanoic acid + L-Glutamate (R01214, EC 2.6.1.42). Catalysed by branched-chain amino acid aminotransferase: LHA26_10305.
Step 6: New starting compound: 2-Oxobutanoate <=> (S)-2-Aceto-2-hydroxybutanoate. Pyruvate + 2-Oxobutanoate <=> (S)-2-Aceto-2-hydroxybutanoate + CO2 (R08648, EC 2.2.1.6). Catalysed by acetolactate synthase I/II/III large subunit: LHA26_04225, ilvB; acetolactate synthase I/III small subunit: ilvN.
Step 7: (S)-2-Aceto-2-hydroxybutanoate <=> (R)-3-Hydroxy-3-methyl-2-oxopentanoate (R05069, EC 1.1.1.86). Catalysed by ketol-acid reductoisomerase: ilvC.
Step 8: (R)-3-Hydroxy-3-methyl-2-oxopentanoate <=> (R)-2,3-Dihydroxy-3-methylpentanoate. (R)-2,3-Dihydroxy-3-methylpentanoate + NADP+ <=> (R)-3-Hydroxy-3-methyl-2-oxopentanoate + NADPH + H+ (R05068, EC 1.1.1.86). Catalysed by ketol-acid reductoisomerase: ilvC.
Step 9: (R)-2,3-Dihydroxy-3-methylpentanoate <=> (S)-3-Methyl-2-oxopentanoic acid. (R)-2,3-Dihydroxy-3-methylpentanoate <=> (S)-3-Methyl-2-oxopentanoic acid + H2O (R05070, EC 4.2.1.9). Catalysed by dihydroxy-acid dehydratase: ilvD.
Step 10: (S)-3-Methyl-2-oxopentanoic acid <=> L-Isoleucine. L-Isoleucine + 2-Oxoglutarate <=> (S)-3-Methyl-2-oxopentanoic acid + L-Glutamate (R02199, EC 2.6.1.42). Catalysed by branched-chain amino acid aminotransferase: LHA26_10305.

## Shikimate pathway, phosphoenolpyruvate + erythrose-4P => chorismate (module M00022, complete in this genome)
Step 1: Phosphoenolpyruvate + D-Erythrose 4-phosphate <=> 2-Dehydro-3-deoxy-D-arabino-heptonate 7-phosphate. Phosphoenolpyruvate + D-Erythrose 4-phosphate + H2O <=> 2-Dehydro-3-deoxy-D-arabino-heptonate 7-phosphate + Orthophosphate (R01826, EC 2.5.1.54). Catalysed by 3-deoxy-7-phosphoheptulonate synthase: LHA26_00305.
Step 2: 2-Dehydro-3-deoxy-D-arabino-heptonate 7-phosphate <=> 3-Dehydroquinate. 2-Dehydro-3-deoxy-D-arabino-heptonate 7-phosphate <=> 3-Dehydroquinate + Orthophosphate (R03083, EC 4.2.3.4). Catalysed by 3-dehydroquinate synthase: aroB (LHA26_12910).
Step 3: 3-Dehydroquinate <=> 3-Dehydroshikimate. 3-Dehydroquinate <=> 3-Dehydroshikimate + H2O (R03084, EC 4.2.1.10). Catalysed by 3-dehydroquinate dehydratase II: aroQ (LHA26_04255).
Step 4: 3-Dehydroshikimate <=> Shikimate. Shikimate + NADP+ <=> 3-Dehydroshikimate + NADPH + H+ (R02413, EC 1.1.1.25). Catalysed by shikimate dehydrogenase: aroE (LHA26_07235).
Step 5: Shikimate <=> Shikimate 3-phosphate. ATP + Shikimate <=> ADP + Shikimate 3-phosphate (R02412, EC 2.7.1.71). Catalysed by shikimate kinase: LHA26_12915.
Step 6: Shikimate 3-phosphate <=> 5-O-(1-Carboxyvinyl)-3-phosphoshikimate. Phosphoenolpyruvate + Shikimate 3-phosphate <=> Orthophosphate + 5-O-(1-Carboxyvinyl)-3-phosphoshikimate (R03460, EC 2.5.1.19). Catalysed by 3-phosphoshikimate 1-carboxyvinyltransferase: aroA (LHA26_13655).
Step 7: 5-O-(1-Carboxyvinyl)-3-phosphoshikimate <=> Chorismate. 5-O-(1-Carboxyvinyl)-3-phosphoshikimate <=> Chorismate + Orthophosphate (R01714, EC 4.2.3.5). Catalysed by chorismate synthase: aroC (LHA26_08745).

## Tryptophan biosynthesis, chorismate => tryptophan (module M00023, complete in this genome)
Step 1: Chorismate <=> Anthranilate. Chorismate + Ammonia <=> Anthranilate + Pyruvate + H2O (R00985, EC 4.1.3.27). Catalysed by anthranilate synthase component I: trpE (LHA26_10640); anthranilate synthase component II: LHA26_10630. Alternatively: Chorismate + L-Glutamine <=> Anthranilate + Pyruvate + L-Glutamate (R00986, EC 4.1.3.27). Catalysed by anthranilate synthase component I: trpE; anthranilate synthase component II: LHA26_10630.
Step 2: Anthranilate <=> N-(5-Phospho-D-ribosyl)anthranilate. N-(5-Phospho-D-ribosyl)anthranilate + Diphosphate <=> Anthranilate + 5-Phospho-alpha-D-ribose 1-diphosphate (R01073, EC 2.4.2.18). Catalysed by anthranilate phosphoribosyltransferase: trpD (LHA26_10625).
Step 3: N-(5-Phospho-D-ribosyl)anthranilate <=> 1-(2-Carboxyphenylamino)-1-deoxy-D-ribulose 5-phosphate (R03509, EC 5.3.1.24). Catalysed by phosphoribosylanthranilate isomerase: LHA26_12850.
Step 4: 1-(2-Carboxyphenylamino)-1-deoxy-D-ribulose 5-phosphate <=> Indoleglycerol phosphate. 1-(2-Carboxyphenylamino)-1-deoxy-D-ribulose 5-phosphate <=> Indoleglycerol phosphate + CO2 + H2O (R03508, EC 4.1.1.48). Catalysed by indole-3-glycerol phosphate synthase: trpC (LHA26_10620).
Step 5: Indoleglycerol phosphate <=> L-Tryptophan. L-Serine + Indoleglycerol phosphate <=> L-Tryptophan + D-Glyceraldehyde 3-phosphate + H2O (R02722, EC 4.2.1.20). Catalysed by tryptophan synthase alpha chain: trpA (LHA26_12840); tryptophan synthase beta chain: trpB (LHA26_12845).

## Glyoxylate cycle (module M00012, complete in this genome)
Step 1: Acetyl-CoA + Oxaloacetate <=> Citrate. Citrate + CoA <=> Acetyl-CoA + H2O + Oxaloacetate (R00351, EC 2.3.3.1). Catalysed by citrate synthase: LHA26_10590.
Step 2: Citrate <=> cis-Aconitate. Citrate <=> cis-Aconitate + H2O (R01325, EC 4.2.1.3). Catalysed by aconitate hydratase A / 2-methylisocitrate dehydratase: acnA (LHA26_01265).
Step 3: cis-Aconitate <=> Isocitrate. Isocitrate <=> cis-Aconitate + H2O (R01900, EC 4.2.1.3). Catalysed by aconitate hydratase A / 2-methylisocitrate dehydratase: acnA.
Step 4: Isocitrate <=> Glyoxylate. Isocitrate <=> Succinate + Glyoxylate (R00479, EC 4.1.3.1). Catalysed by isocitrate/methylisocitrate lyase: LHA26_10115.
Step 5: Acetyl-CoA + Glyoxylate <=> (S)-Malate. (S)-Malate + CoA <=> Acetyl-CoA + H2O + Glyoxylate (R00472, EC 2.3.3.9). Catalysed by malate synthase: LHA26_06575.
Step 6: (S)-Malate <=> Oxaloacetate. (S)-Malate + NAD+ <=> Oxaloacetate + NADH + H+ (R00342, EC 1.1.1.37). Catalysed by malate dehydrogenase: mdh (LHA26_03785).

## Threonine biosynthesis, aspartate => homoserine => threonine (module M00018, complete in this genome)
Step 1: L-Aspartate <=> 4-Phospho-L-aspartate. ATP + L-Aspartate <=> ADP + 4-Phospho-L-aspartate (R00480, EC 2.7.2.4). Catalysed by aspartate kinase: LHA26_04885.
Step 2: 4-Phospho-L-aspartate <=> L-Aspartate 4-semialdehyde. L-Aspartate 4-semialdehyde + Orthophosphate + NADP+ <=> 4-Phospho-L-aspartate + NADPH + H+ (R02291, EC 1.2.1.11). Catalysed by aspartate-semialdehyde dehydrogenase: LHA26_01245.
Step 3: L-Aspartate 4-semialdehyde <=> L-Homoserine. L-Homoserine + NAD+ <=> L-Aspartate 4-semialdehyde + NADH + H+ (R01773, EC 1.1.1.3). Catalysed by homoserine dehydrogenase: LHA26_04610. Alternatively: L-Homoserine + NADP+ <=> L-Aspartate 4-semialdehyde + NADPH + H+ (R01775, EC 1.1.1.3). Catalysed by homoserine dehydrogenase: LHA26_04610.
Step 4: L-Homoserine <=> O-Phospho-L-homoserine. ATP + L-Homoserine <=> ADP + O-Phospho-L-homoserine (R01771, EC 2.7.1.39). Catalysed by homoserine kinase type II: thrB (LHA26_13425).
Step 5: O-Phospho-L-homoserine <=> L-Threonine. O-Phospho-L-homoserine + H2O <=> L-Threonine + Orthophosphate (R01466, EC 4.2.3.1). Catalysed by threonine synthase: thrC (LHA26_02605), LHA26_08800.

## Lycopene biosynthesis, geranylgeranyl-PP => lycopene (module M00097, complete in this genome)
Step 1: Geranylgeranyl diphosphate <=> Prephytoene diphosphate. 2 Geranylgeranyl diphosphate <=> Diphosphate + Prephytoene diphosphate (R02065, EC 2.5.1.32). Catalysed by 15-cis-phytoene synthase: LHA26_07905.
Step 2: Prephytoene diphosphate <=> 15-cis-Phytoene. Prephytoene diphosphate <=> Diphosphate + 15-cis-Phytoene (R04218, EC 2.5.1.32). Catalysed by 15-cis-phytoene synthase: LHA26_07905.
Step 3: 15-cis-Phytoene <=> 15,9'-dicis-Phytofluene. Reaction R09653.
Step 4: 15,9'-dicis-Phytofluene <=> 9,15,9'-tricis-zeta-Carotene. Reaction R09654.
Step 5: 9,15,9'-tricis-zeta-Carotene <=> 9,9'-dicis-zeta-Carotene. Reaction R09655.
Step 6: 9,9'-dicis-zeta-Carotene <=> 7,9,9'-tricis-Neurosporene. Reaction R09656.
Step 7: 7,9,9'-tricis-Neurosporene <=> 7,9,7',9'-tetracis-Lycopene. Reaction R09658.
Step 8: 7,9,7',9'-tetracis-Lycopene <=> Lycopene. Reaction R07512.
Step 9: From the product of step 2: 15-cis-Phytoene <=> all-trans-Phytofluene. 15-cis-Phytoene + Acceptor <=> all-trans-Phytofluene + Reduced acceptor (R09692, EC 1.3.99.28, 1.3.99.29, 1.3.99.31). Catalysed by phytoene desaturase: LHA26_07915.
Step 10: all-trans-Phytofluene <=> all-trans-zeta-Carotene. all-trans-Phytofluene + Acceptor <=> all-trans-zeta-Carotene + Reduced acceptor (R04787, EC 1.3.99.28, 1.3.99.29, 1.3.99.31). Catalysed by phytoene desaturase: LHA26_07915.
Step 11: all-trans-zeta-Carotene <=> all-trans-Neurosporene. all-trans-zeta-Carotene + Reduced acceptor + Oxygen <=> all-trans-Neurosporene + 2 H2O + Acceptor (R04798, EC 1.3.99.26, 1.3.99.28, 1.3.99.31). Catalysed by phytoene desaturase: LHA26_07915.
Step 12: all-trans-Neurosporene <=> Lycopene. all-trans-Neurosporene + Reduced acceptor + Oxygen <=> Lycopene + Acceptor + 2 H2O (R04800, EC 1.3.99.26, 1.3.99.31). Catalysed by phytoene desaturase: LHA26_07915.

## Trehalose biosynthesis, D-glucose-1P => trehalose (module M00565, complete in this genome)
Step 1: D-Glucose 1-phosphate <=> ADP-glucose. ATP + D-Glucose 1-phosphate <=> Diphosphate + ADP-glucose (R00948, EC 2.7.7.27). Catalysed by glucose-1-phosphate adenylyltransferase: glgC (LHA26_10070).
Step 2: ADP-glucose <=> Amylose. ADP-glucose + Amylose <=> ADP + Amylose (R02421, EC 2.4.1.21). Catalysed by starch synthase: glgA (LHA26_10065).
Step 3: Amylose <=> Starch (R02110, EC 2.4.1.18). Catalysed by 1,4-alpha-glucan branching enzyme: glgB (LHA26_10075).
Step 4: Starch <=> Maltodextrin. Starch + n H2O <=> (n+1) Maltodextrin (R11261, EC 3.2.1.68). Catalysed by isoamylase: glgX (LHA26_10080).
Step 5: Maltodextrin <=> 1-alpha-D-[(1->4)-alpha-D-Glucosyl](n-1)-alpha-D-glucopyranoside (R01824, EC 5.4.99.15). Catalysed by (1->4)-alpha-D-glucan 1-alpha-D-glucosylmutase: treY (LHA26_10095).
Step 6: 1-alpha-D-[(1->4)-alpha-D-Glucosyl](n-1)-alpha-D-glucopyranoside <=> alpha,alpha-Trehalose. 1-alpha-D-[(1->4)-alpha-D-Glucosyl](n-1)-alpha-D-glucopyranoside + H2O <=> alpha,alpha-Trehalose + Maltodextrin (R11256, EC 3.2.1.141). Catalysed by maltooligosyltrehalose trehalohydrolase: treZ (LHA26_10085).

## Leucine biosynthesis, 2-oxoisovalerate => 2-oxoisocaproate (module M00432, complete in this genome)
Step 1: 3-Methyl-2-oxobutanoic acid + Acetyl-CoA <=> alpha-Isopropylmalate. alpha-Isopropylmalate + CoA <=> Acetyl-CoA + 3-Methyl-2-oxobutanoic acid + H2O (R01213, EC 2.3.3.13). Catalysed by 2-isopropylmalate synthase: leuA (LHA26_09485), LHA26_15105.
Step 2: alpha-Isopropylmalate <=> (2R,3S)-3-Isopropylmalate. alpha-Isopropylmalate <=> 2-Isopropylmaleate + H2O (R03968, EC 4.2.1.33). Catalysed by 3-isopropylmalate/(R)-2-methylmalate dehydratase large subunit: leuC (LHA26_09050); 3-isopropylmalate/(R)-2-methylmalate dehydratase small subunit: leuD (LHA26_09045). Then: (2R,3S)-3-Isopropylmalate <=> 2-Isopropylmaleate + H2O (R04001, EC 4.2.1.33). Catalysed by 3-isopropylmalate/(R)-2-methylmalate dehydratase large subunit: leuC; 3-isopropylmalate/(R)-2-methylmalate dehydratase small subunit: leuD.
Step 3: (2R,3S)-3-Isopropylmalate => 4-Methyl-2-oxopentanoate. (2R,3S)-3-Isopropylmalate + NAD+ <=> (2S)-2-Isopropyl-3-oxosuccinate + NADH + H+ (R04426, EC 1.1.1.85). Catalysed by 3-isopropylmalate dehydrogenase: leuB (LHA26_04960). Then: 4-Methyl-2-oxopentanoate + CO2 <=> (2S)-2-Isopropyl-3-oxosuccinate (R01652). Non-enzymatic.

## Cysteine biosynthesis, serine => cysteine (module M00021, complete in this genome)
Step 1: L-Serine <=> O-Acetyl-L-serine. L-Serine + Acetyl-CoA <=> O-Acetyl-L-serine + CoA (R00586, EC 2.3.1.30). Catalysed by serine O-acetyltransferase: LHA26_08510, LHA26_13740.
Step 2: O-Acetyl-L-serine + Hydrogen sulfide <=> L-Cysteine. O-Acetyl-L-serine + Hydrogen sulfide <=> L-Cysteine + Acetate (R00897, EC 2.5.1.47). Catalysed by cysteine synthase: LHA26_03990, cysK (LHA26_12785).

## Histidine biosynthesis, PRPP => histidine (module M00026, partly present)
Step 1: 5-Phospho-alpha-D-ribose 1-diphosphate <=> 1-(5-Phospho-D-ribosyl)-ATP. 1-(5-Phospho-D-ribosyl)-ATP + Diphosphate <=> ATP + 5-Phospho-alpha-D-ribose 1-diphosphate (R01071, EC 2.4.2.17). Catalysed by ATP phosphoribosyltransferase: hisG (LHA26_07390).
Step 2: 1-(5-Phospho-D-ribosyl)-ATP <=> Phosphoribosyl-AMP. Reaction R04035.
Step 3: Phosphoribosyl-AMP <=> 5-(5-Phospho-D-ribosylaminoformimino)-1-(5-phosphoribosyl)-imidazole-4-carboxamide. Phosphoribosyl-AMP + H2O <=> 5-(5-Phospho-D-ribosylaminoformimino)-1-(5-phosphoribosyl)-imidazole-4-carboxamide (R04037, EC 3.5.4.19). Catalysed by phosphoribosyl-AMP cyclohydrolase: hisI (LHA26_12770).
Step 4: 5-(5-Phospho-D-ribosylaminoformimino)-1-(5-phosphoribosyl)-imidazole-4-carboxamide <=> N-(5'-Phospho-D-1'-ribulosylformimino)-5-amino-1-(5''-phospho-D-ribosyl)-4-imidazolecarboxamide (R04640, EC 5.3.1.16). Catalysed by phosphoribosylformimino-5-aminoimidazole carboxamide ribotide isomerase: hisA (LHA26_13600).
Step 5: N-(5'-Phospho-D-1'-ribulosylformimino)-5-amino-1-(5''-phospho-D-ribosyl)-4-imidazolecarboxamide <=> D-erythro-1-(Imidazol-4-yl)glycerol 3-phosphate. N-(5'-Phospho-D-1'-ribulosylformimino)-5-amino-1-(5''-phospho-D-ribosyl)-4-imidazolecarboxamide + L-Glutamine <=> D-erythro-1-(Imidazol-4-yl)glycerol 3-phosphate + 1-(5'-Phosphoribosyl)-5-amino-4-imidazolecarboxamide + L-Glutamate (R04558, EC 4.3.2.10). Catalysed by imidazole glycerol-phosphate synthase subunit HisF: hisF (LHA26_13595); imidazole glycerol-phosphate synthase subunit HisH: hisH (LHA26_13605).
Step 6: D-erythro-1-(Imidazol-4-yl)glycerol 3-phosphate <=> 3-(Imidazol-4-yl)-2-oxopropyl phosphate. D-erythro-1-(Imidazol-4-yl)glycerol 3-phosphate <=> 3-(Imidazol-4-yl)-2-oxopropyl phosphate + H2O (R03457, EC 4.2.1.19). Catalysed by imidazoleglycerol-phosphate dehydratase: hisB (LHA26_13610).
Step 7: 3-(Imidazol-4-yl)-2-oxopropyl phosphate <=> L-Histidinol phosphate. L-Histidinol phosphate + 2-Oxoglutarate <=> 3-(Imidazol-4-yl)-2-oxopropyl phosphate + L-Glutamate (R03243, EC 2.6.1.9). Catalysed by histidinol-phosphate aminotransferase: hisC (LHA26_13175).
Step 8: L-Histidinol phosphate <=> L-Histidinol. L-Histidinol phosphate + H2O <=> L-Histidinol + Orthophosphate (R03013, EC 3.1.3.15). Catalysed by histidinol-phosphatase: hisN (LHA26_02410).
Step 9: L-Histidinol <=> L-Histidinal. L-Histidinol + NAD+ <=> L-Histidinal + NADH + H+ (R03012, EC 1.1.1.23). Catalysed by histidinol dehydrogenase: hisD (LHA26_07385).
Step 10: L-Histidinal <=> L-Histidine. L-Histidinal + H2O + NAD+ <=> L-Histidine + NADH + H+ (R01163, EC 1.1.1.23). Catalysed by histidinol dehydrogenase: hisD.

## Riboflavin biosynthesis, plants and bacteria, GTP => riboflavin/FMN/FAD (module M00125, partly present)
Step 1: GTP <=> 2,5-Diamino-6-(5-phospho-D-ribosylamino)pyrimidin-4(3H)-one. GTP + 4 H2O <=> Formate + 2,5-Diamino-6-(5-phospho-D-ribosylamino)pyrimidin-4(3H)-one + 2 Orthophosphate (R00425, EC 3.5.4.25). Catalysed by GTP cyclohydrolase II: ribA (LHA26_07580); 3,4-dihydroxy 2-butanone 4-phosphate synthase / GTP cyclohydrolase II: ribB (LHA26_02440).
Step 2: 2,5-Diamino-6-(5-phospho-D-ribosylamino)pyrimidin-4(3H)-one <=> 5-Amino-6-(5'-phosphoribosylamino)uracil. 2,5-Diamino-6-(5-phospho-D-ribosylamino)pyrimidin-4(3H)-one + H2O <=> 5-Amino-6-(5'-phosphoribosylamino)uracil + Ammonia (R03459, EC 3.5.4.26). Catalysed by diaminohydroxyphosphoribosylaminopyrimidine deaminase / 5-amino-6-(5-phosphoribosylamino)uracil reductase: ribD (LHA26_04665).
Step 3: 5-Amino-6-(5'-phosphoribosylamino)uracil <=> 5-Amino-6-(5'-phospho-D-ribitylamino)uracil. 5-Amino-6-(5'-phospho-D-ribitylamino)uracil + NADP+ <=> 5-Amino-6-(5'-phosphoribosylamino)uracil + NADPH + H+ (R03458, EC 1.1.1.193). Catalysed by diaminohydroxyphosphoribosylaminopyrimidine deaminase / 5-amino-6-(5-phosphoribosylamino)uracil reductase: ribD.
Step 4: 5-Amino-6-(5'-phospho-D-ribitylamino)uracil <=> 5-Amino-6-(1-D-ribitylamino)uracil. Reaction R07280.
Step 5: New starting compound: D-Ribulose 5-phosphate <=> L-3,4-Dihydroxybutan-2-one 4-phosphate. D-Ribulose 5-phosphate <=> L-3,4-Dihydroxybutan-2-one 4-phosphate + Formate (R07281, EC 4.1.99.12). Catalysed by 3,4-dihydroxy 2-butanone 4-phosphate synthase / GTP cyclohydrolase II: ribB.
Step 6: 5-Amino-6-(1-D-ribitylamino)uracil + L-3,4-Dihydroxybutan-2-one 4-phosphate <=> 6,7-Dimethyl-8-(D-ribityl)lumazine. 5-Amino-6-(1-D-ribitylamino)uracil + L-3,4-Dihydroxybutan-2-one 4-phosphate <=> 6,7-Dimethyl-8-(D-ribityl)lumazine + 2 H2O + Orthophosphate (R04457, EC 2.5.1.78). Catalysed by 6,7-dimethyl-8-ribityllumazine synthase: ribH (LHA26_02445).
Step 7: 6,7-Dimethyl-8-(D-ribityl)lumazine <=> Riboflavin. 2 6,7-Dimethyl-8-(D-ribityl)lumazine <=> Riboflavin + 5-Amino-6-(1-D-ribitylamino)uracil (R00066, EC 2.5.1.9). Catalysed by riboflavin synthase: LHA26_02435.
Step 8: Riboflavin <=> FMN. ATP + Riboflavin <=> ADP + FMN (R00549, EC 2.7.1.26). Catalysed by riboflavin kinase / FMN adenylyltransferase: LHA26_08425.
Step 9: FMN <=> FAD. ATP + FMN <=> Diphosphate + FAD (R00161, EC 2.7.7.2). Catalysed by riboflavin kinase / FMN adenylyltransferase: LHA26_08425.

## C5 isoprenoid biosynthesis, non-mevalonate pathway (module M00096, partly present)
Step 1: D-Glyceraldehyde 3-phosphate + Pyruvate <=> 1-Deoxy-D-xylulose 5-phosphate. Pyruvate + D-Glyceraldehyde 3-phosphate <=> 1-Deoxy-D-xylulose 5-phosphate + CO2 (R05636, EC 2.2.1.7). Catalysed by 1-deoxy-D-xylulose-5-phosphate synthase: dxs (LHA26_11290), dxs (LHA26_19140).
Step 2: 1-Deoxy-D-xylulose 5-phosphate <=> 2-C-Methyl-D-erythritol 4-phosphate. 2-C-Methyl-D-erythritol 4-phosphate + NADP+ <=> 1-Deoxy-D-xylulose 5-phosphate + NADPH + H+ (R05688, EC 1.1.1.267). Catalysed by 1-deoxy-D-xylulose-5-phosphate reductoisomerase: LHA26_14585.
Step 3: 2-C-Methyl-D-erythritol 4-phosphate <=> 4-(Cytidine 5'-diphospho)-2-C-methyl-D-erythritol. 2-C-Methyl-D-erythritol 4-phosphate + CTP <=> 4-(Cytidine 5'-diphospho)-2-C-methyl-D-erythritol + Diphosphate (R05633, EC 2.7.7.60). Catalysed by 2-C-methyl-D-erythritol 4-phosphate cytidylyltransferase / 2-C-methyl-D-erythritol 2,4-cyclodiphosphate synthase: LHA26_00440.
Step 4: 4-(Cytidine 5'-diphospho)-2-C-methyl-D-erythritol <=> 2-Phospho-4-(cytidine 5'-diphospho)-2-C-methyl-D-erythritol. 4-(Cytidine 5'-diphospho)-2-C-methyl-D-erythritol + ATP <=> 2-Phospho-4-(cytidine 5'-diphospho)-2-C-methyl-D-erythritol + ADP (R05634, EC 2.7.1.148). Catalysed by 4-diphosphocytidyl-2-C-methyl-D-erythritol kinase: LHA26_11155.
Step 5: 2-Phospho-4-(cytidine 5'-diphospho)-2-C-methyl-D-erythritol <=> 2-C-Methyl-D-erythritol 2,4-cyclodiphosphate. 2-Phospho-4-(cytidine 5'-diphospho)-2-C-methyl-D-erythritol <=> 2-C-Methyl-D-erythritol 2,4-cyclodiphosphate + CMP (R05637, EC 4.6.1.12). Catalysed by 2-C-methyl-D-erythritol 4-phosphate cytidylyltransferase / 2-C-methyl-D-erythritol 2,4-cyclodiphosphate synthase: LHA26_00440.
Step 6: 2-C-Methyl-D-erythritol 2,4-cyclodiphosphate <=> 1-Hydroxy-2-methyl-2-butenyl 4-diphosphate. 2-C-Methyl-D-erythritol 2,4-cyclodiphosphate + 2 Reduced ferredoxin <=> 1-Hydroxy-2-methyl-2-butenyl 4-diphosphate + H2O + 2 Oxidized ferredoxin (R08689, EC 1.17.7.1). Catalysed by (E)-4-hydroxy-3-methylbut-2-enyl-diphosphate synthase: ispG (LHA26_06795). Alternatively: 1-Hydroxy-2-methyl-2-butenyl 4-diphosphate + H2O + Oxidized flavodoxin <=> 2-C-Methyl-D-erythritol 2,4-cyclodiphosphate + Reduced flavodoxin (R10859, EC 1.17.7.3). Catalysed by (E)-4-hydroxy-3-methylbut-2-enyl-diphosphate synthase: ispG.
Step 7: 1-Hydroxy-2-methyl-2-butenyl 4-diphosphate <=> Isopentenyl diphosphate. 1-Hydroxy-2-methyl-2-butenyl 4-diphosphate + 2 Reduced ferredoxin + 2 H+ <=> Isopentenyl diphosphate + 2 Oxidized ferredoxin + H2O (R05884, EC 1.17.7.4). Catalysed by 4-hydroxy-3-methylbut-2-en-1-yl diphosphate reductase: ispH (LHA26_10035), ispH (LHA26_13430).
Step 8: Isopentenyl diphosphate <=> Dimethylallyl diphosphate. Reaction R01123.

## Lysine biosynthesis, DAP aminotransferase pathway, aspartate => lysine (module M00527, partly present)
Step 1: L-Aspartate <=> 4-Phospho-L-aspartate. Reaction R00480 (LHA26_04885), as in step 1 of module M00018.
Step 2: 4-Phospho-L-aspartate <=> L-Aspartate 4-semialdehyde. Reaction R02291 (LHA26_01245), as in step 2 of module M00018.
Step 3: L-Aspartate 4-semialdehyde <=> (2S,4S)-4-Hydroxy-2,3,4,5-tetrahydrodipicolinate. L-Aspartate 4-semialdehyde + Pyruvate <=> (2S,4S)-4-Hydroxy-2,3,4,5-tetrahydrodipicolinate + H2O (R10147, EC 4.3.3.7). Catalysed by 4-hydroxy-tetrahydrodipicolinate synthase: dapA (LHA26_00600).
Step 4: (2S,4S)-4-Hydroxy-2,3,4,5-tetrahydrodipicolinate <=> 2,3,4,5-Tetrahydrodipicolinate. 2,3,4,5-Tetrahydrodipicolinate + NAD+ + H2O <=> (2S,4S)-4-Hydroxy-2,3,4,5-tetrahydrodipicolinate + NADH + H+ (R04198, EC 1.17.1.8). Catalysed by 4-hydroxy-tetrahydrodipicolinate reductase: dapB (LHA26_06140). Alternatively: 2,3,4,5-Tetrahydrodipicolinate + NADP+ + H2O <=> (2S,4S)-4-Hydroxy-2,3,4,5-tetrahydrodipicolinate + NADPH + H+ (R04199, EC 1.17.1.8). Catalysed by 4-hydroxy-tetrahydrodipicolinate reductase: dapB.
Step 5: 2,3,4,5-Tetrahydrodipicolinate <=> LL-2,6-Diaminoheptanedioate. Reaction R07613.
Step 6: LL-2,6-Diaminoheptanedioate <=> meso-2,6-Diaminoheptanedioate (R02735, EC 5.1.1.7). Catalysed by diaminopimelate epimerase: dapF (LHA26_00955), dapF (LHA26_09465), dapF (LHA26_19205).
Step 7: meso-2,6-Diaminoheptanedioate <=> L-Lysine. meso-2,6-Diaminoheptanedioate <=> L-Lysine + CO2 (R00451, EC 4.1.1.20). Catalysed by diaminopimelate decarboxylase: lysA (LHA26_07830), LHA26_12490.

## Heme biosynthesis, plants and bacteria, glutamate => heme (module M00121, partly present)
Step 1: L-Glutamate <=> L-Glutamyl-tRNA(Glu). tRNA(Glu) + L-Glutamate + ATP <=> L-Glutamyl-tRNA(Glu) + Diphosphate + AMP (R05578, EC 6.1.1.17). Catalysed by glutamyl-tRNA synthetase: LHA26_02425, gltX (LHA26_10595).
Step 2: L-Glutamyl-tRNA(Glu) <=> (S)-4-Amino-5-oxopentanoate. Reaction R04109.
Step 3: (S)-4-Amino-5-oxopentanoate <=> 5-Aminolevulinate. 5-Aminolevulinate <=> (S)-4-Amino-5-oxopentanoate (R02272, EC 5.4.3.8). Catalysed by glutamate-1-semialdehyde 2,1-aminomutase: LHA26_05795.
Step 4: 5-Aminolevulinate <=> Porphobilinogen. 2 5-Aminolevulinate <=> Porphobilinogen + 2 H2O (R00036, EC 4.2.1.24). Catalysed by porphobilinogen synthase: hemB (LHA26_15595).
Step 5: Porphobilinogen <=> Hydroxymethylbilane. 4 Porphobilinogen + H2O <=> Hydroxymethylbilane + 4 Ammonia (R00084, EC 2.5.1.61). Catalysed by hydroxymethylbilane synthase: hemC (LHA26_07470).
Step 6: Hydroxymethylbilane <=> Uroporphyrinogen III. Reaction R03165.
Step 7: Uroporphyrinogen III <=> Coproporphyrinogen III. Uroporphyrinogen III <=> Coproporphyrinogen III + 4 CO2 (R03197, EC 4.1.1.37). Catalysed by uroporphyrinogen decarboxylase: hemE (LHA26_07220).
Step 8: Coproporphyrinogen III <=> Protoporphyrinogen IX. Coproporphyrinogen III + Oxygen <=> Protoporphyrinogen IX + 2 CO2 + 2 H2O (R03220, EC 1.3.3.3). Catalysed by coproporphyrinogen III oxidase: hemF (LHA26_13250).
Step 9: Protoporphyrinogen IX => Protoporphyrin. Reaction R03222 or R09489 or R12605.
Step 10: Protoporphyrin <=> Heme. Protoporphyrin + Fe2+ <=> Heme + 2 H+ (R00310, EC 4.98.1.1). Catalysed by protoporphyrin/coproporphyrin ferrochelatase: hemH (LHA26_06365).

## Ubiquinone biosynthesis, prokaryotes, chorismate (+ polyprenyl-PP) => ubiquinol (module M00117, partly present)
Step 1: Chorismate <=> 4-Hydroxybenzoate. Reaction R01302.
Step 2: 4-Hydroxybenzoate + all-trans-Polyprenyl diphosphate <=> 4-Hydroxy-3-polyprenylbenzoate. all-trans-Polyprenyl diphosphate + 4-Hydroxybenzoate <=> 4-Hydroxy-3-polyprenylbenzoate + Diphosphate (R05000, EC 2.5.1.39). Catalysed by 4-hydroxybenzoate polyprenyltransferase: ubiA (LHA26_09955).
